A KEGG organism pathway
Organism: Brucella sp. JSBI001 (Prokaryotes > Bacteria > Alphaproteobacteria > Brucella)
The steps and any description are KEGG's general ones. This genome's genes are matched to them by orthology.
Only part of this genome's gene assignments is listed here.

[Genes]
metH (LJ361_01010): 5-methyltetrahydrofolate--homocysteine methyltransferase [K00548; EC 2.1.1.13]
LJ361_17415: thymidylate synthase [K00560; EC 2.1.1.45]

Name of this pathway: Folate transport and metabolism - Brucella sp. JSBI001
KEGG pathway bruc04981
Class: Organismal Systems > Digestive system
